One subsystem of 1953132.0 (lanl/friendlyNets), a genome-scale metabolic model of Armatimonadetes bacterium UBA5352: 10 reactions and 7 genes.
The model file names no subsystems; reactions are grouped by the subsystem or pathway that their identifiers have in BiGG, VMH, KEGG or MetaCyc, so a group may be only a fragment of its pathway.

1. ATP:2-amino-4-hydroxy-6-hydroxymethyl-7,8-dihydropteridine 6'-pyrophosphotransferase, EC 2.7.6.3
   6-hydroxymethyl dihydropterin + ATP => AMP + H+ + 2-Amino-4-hydroxy-6-hydroxymethyl-7-8-dihydropteridinediphosphate  (cytosol)
   Genes: MCX8053162.1

2. 2-amino-4-hydroxy-6-hydroxymethyl-7,8-dihydropteridine-diphosphate:4-aminobenzoate 2-amino-4-hydroxydihydropteridine-6-methenyltransferase, EC 2.5.1.15
   ABEE + 2-Amino-4-hydroxy-6-hydroxymethyl-7-8-dihydropteridinediphosphate => PPi + H+ + Dihydropteroate  (cytosol)
   Genes: MCX8053162.1 or MCX8052554.1

3. 2-amino-4-hydroxy-6-hydroxymethyl-7,8-dihydropteridine:4-aminobenzoate 2-amino-4-hydroxydihydropteridine-6-methenyltransferase, EC 2.5.1.15
   ABEE + 6-hydroxymethyl dihydropterin <=> H2O + Dihydropteroate  (cytosol)
   Genes: MCX8053162.1 or MCX8052554.1

4. chorismate:L-glutamine aminotransferase, EC 2.6.1.85
   L-Glutamine + Chorismate <=> L-Glutamate + ADC  (cytosol)
   Genes: MCX8053205.1 or MCX8053786.1

5. 4-amino-4-deoxychorismate pyruvate-lyase, EC 4.1.3.38
   ADC => Pyruvate + H+ + ABEE  (cytosol)
   Genes: MCX8053204.1

6. GTP 8,9-hydrolase, EC 3.5.4.16
   H2O + GTP => Formamidopyrimidine nucleoside triphosphate  (cytosol)
   Genes: MCX8053123.1

7. formamidopyrimidine nucleoside triphosphate amidohydrolase, EC 3.5.4.16
   Formamidopyrimidine nucleoside triphosphate + H2O <=> Formate + 2,5-Diaminopyrimidine nucleoside triphosphate + H+  (cytosol)
   Genes: MCX8053123.1

8. 2,5-Diaminopyrimidine nucleoside triphosphate mutase, EC 3.5.4.16
   2,5-Diaminopyrimidine nucleoside triphosphate <=> 2,5-Diamino-6-(5'-triphosphoryl-3',4'-trihydroxy-2'-oxopentyl)- amino-4-oxopyrimidine  (cytosol)
   Genes: MCX8053123.1

9. 2-Amino-4-hydroxy-6-(erythro-1,2,3-trihydroxypropyl) dihydropteridine triphosphate hydrolase, EC 3.5.4.16
   2,5-Diamino-6-(5'-triphosphoryl-3',4'-trihydroxy-2'-oxopentyl)- amino-4-oxopyrimidine => 7,8-Dihydroneopterin 3'-triphosphate + H2O  (cytosol)
   Genes: MCX8053123.1

10. 2-Amino-4-hydroxy-6-(erythro-1,2,3-trihydroxypropyl) dihydropteridine triphosphate phosphohydrolase (alkaline optimum), EC 3.1.3.1
   3 H2O + 7,8-Dihydroneopterin 3'-triphosphate => Dihydroneopterin + 3 Phosphate + 3 H+  (cytosol)
   Genes: MCX8053914.1

Subsystem: Folate biosynthesis